AGORA2 Escherichia coli KTE69: Cell wall biosynthesis
Organism: Escherichia coli KTE69
39 reactions and 38 genes.

reaction | equation | compartment | EC | gene rule | PMID
R07384 | CMP + 2 proton + Plasmenylethanolamine <-> 1-Alkenyl-2-acylglycerol + CDP-ethanolamine(1-) | cytosol | - | WP_000964122.1 or A1UA_RS23595 | -
Ethanolamine ammonia-lyase | Ethanolamine -> Acetaldehyde + Ammonium | cytosol | 4.3.1.7 | A1UA_RS10350 or (WP_000372321.1 or A1UA_RS10355) or (WP_000423742.1 or A1UA_RS13050) | -
Ethanolamine phosphorylase | Ethanolamine + hydrogenphosphate -> (2-Aminoethyl)phosphonate + Hydrogen peroxide | cytosol | 4.99.1.- | A1UA_RS05490 | -
glucosamine-1-phosphate N-acetyltransferase | Acetyl-CoA + D-Glucosamine 1-phosphate -> N-Acetyl-D-glucosamine 1-phosphate + Coenzyme A + proton | cytosol | 2.3.1.157 | 1182676.3.4604_5_4.peg | -
glutamine synthetase (uaaAgld) | ATP + Ammonium + Undecaprenyl-diphospho-N-acetylmuramoyl-(N-acetylglucosamine)-L-alanyl-D-glutamyl-L-lysyl-D-alanyl-D-alanine -> ADP + proton + hydrogenphosphate + Undecaprenyl-diphospho-N-acetylmuramoyl-(N-acetylglucosamine)-L-alanyl-D-glutaminyl-L-lysyl-D-alanyl-D-alanine | cytosol | 6.3.1.2 | A1UA_RS02705 | -
3-hydroxybutyryl-CoA dehydrogenase | 3-hydroxyadipyl-CoA + Nicotinamide adenine dinucleotide -> 2 proton + Nicotinamide adenine dinucleotide - reduced + 3-Oxoadipyl-CoA | cytosol | 1.1.1.157 | - | -
Hexadecanoyl(palmitoyl)-glycerol-3-phosphate O-acyltransferase | Glycerol 3-phosphate + fa6coa,Iso-C16:0 CoA Isohexadecanoyl-CoA <-> 1-hexadecanoyl-sn-glycerol 3-phosphate + Coenzyme A | cytosol | - | (A1UA_RS01815 or WP_001272796.1) or (A1UA_RS12845 and A1UA_RS06940) | -
phosphoglucosamine mutase | D-Glucosamine 1-phosphate <-> D-Glucosamine 6-phosphate | cytosol | 5.4.2.10 | 1182676.3.3955_3.peg | -
Stearoyl-glycerol-3-phosphate O-acyltransferase | Glycerol 3-phosphate + Stearoyl-CoA (n-C18:0CoA) -> 1-octadecanoyl-sn-glycerol 3-phosphate + Coenzyme A | cytosol | - | (A1UA_RS01815 or WP_001272796.1) or (A1UA_RS06940 and A1UA_RS12845) | -
Tetradecanoyl-CoA(myristoyl)-glycerol-3-phosphate O-acyltransferase | Glycerol 3-phosphate + Tetradecanoyl-CoA (n-C14:0CoA) <-> 1-tetradecanoyl-sn-glycerol 3-phosphate + Coenzyme A | cytosol | - | (WP_001272796.1 or A1UA_RS01815) or (A1UA_RS06940 and A1UA_RS12845) | -
dTDP-4-amino-4,6-dideoxy-D-glucose transaminase | dTDP-4-dehydro-6-deoxy-alpha-D-glucose(2-) + L-glutamate -> 2-Oxoglutarate + dTDP-4-amino-4,6-dideoxy-D-galactose | cytosol | 2.6.1.59 | A1UA_RS03545 | -
dTDP-4-amino-4,6-dideoxy-D-glucose acetyltransferase | Acetyl-CoA + dTDP-4-amino-4,6-dideoxy-D-galactose -> Coenzyme A + dTDP-4-acetamido-4,6-dideoxy-D-galactose + proton | cytosol | 2.3.1.210 | A1UA_RS03540 | -
DTDP-4-Dehydrorhamnose 3, 5-Epimerase | dTDP-4-dehydro-6-deoxy-alpha-D-glucose(2-) -> dTDP-4-dehydro-6-deoxy-L-mannose(2-) | cytosol | 5.1.3.13 | A1UA_RS24750 or WP_001100791.1 | -
myristoyl-lipoteichoic acid synthesis (n=24), linked, N-acetylglucosamine substituted | Myristoyllipoteichoic acid (n=24), linked, unsubstituted + 24 UDP-N-acetyl-alpha-D-glucosamine(2-) <-> 24 proton + Myristoyllipoteichoic acid (n=24), linked, N-acetyl-D-glucosamine + 24 UDP | cytosol | 2.7.8.- | A1UA_RS03510 | -
palmitoyl-lipoteichoic acid synthesis (n=24), linked, N-acetylglucosamine substituted | Palmitoyllipoteichoic acid (n=24), linked, unsubstituted + 24 UDP-N-acetyl-alpha-D-glucosamine(2-) <-> 24 proton + Palmitoyllipoteichoic acid (n=24), linked, N-acetyl-D-glucosamine + 24 UDP | cytosol | 2.7.8.- | A1UA_RS03510 | -
stearoyl-lipoteichoic acid synthesis (n=24), linked, N-acetylglucosamine substituted | Stearoyllipoteichoic acid (n=24), linked, unsubstituted + 24 UDP-N-acetyl-alpha-D-glucosamine(2-) <-> 24 proton + Stearoyllipoteichoic acid (n=24), linked, N-acetyl-D-glucosamine + 24 UDP | cytosol | 2.7.8.- | A1UA_RS03510 | -
anteisopentadecanoyl-lipoteichoic acid synthesis (n=24), linked, N-acetylglucosamine substituted | Anteisopentadecanoyllipoteichoic acid (n=24), linked, unsubstituted + 24 UDP-N-acetyl-alpha-D-glucosamine(2-) <-> Anteisopentadecanoyllipoteichoic acid (n=24), linked, N-acetyl-D-glucosamine + 24 proton + 24 UDP | cytosol | 2.7.8.- | A1UA_RS03510 | -
anteisoheptadecanoyl-lipoteichoic acid synthesis (n=24), linked, N-acetylglucosamine substituted | Anteisoheptadecanoyllipoteichoic acid (n=24), linked, unsubstituted + 24 UDP-N-acetyl-alpha-D-glucosamine(2-) <-> Anteisoheptadecanoyllipoteichoic acid (n=24), linked, N-acetyl-D-glucosamine + 24 proton + 24 UDP | cytosol | 2.7.8.- | A1UA_RS03510 | -
isotetradecanoyl-lipoteichoic acid synthesis (n=24), linked, N-acetylglucosamine substituted | Isotetradecanoyllipoteichoic acid (n=24), linked, unsubstituted + 24 UDP-N-acetyl-alpha-D-glucosamine(2-) <-> 24 proton + Isotetradecanoyllipoteichoic acid (n=24), linked, N-acetyl-D-glucosamine + 24 UDP | cytosol | 2.7.8.- | A1UA_RS03510 | -
isopentadecanoyl-lipoteichoic acid synthesis (n=24), linked, N-acetylglucosamine substituted | Isopentadecanoyllipoteichoic acid (n=24), linked, unsubstituted + 24 UDP-N-acetyl-alpha-D-glucosamine(2-) <-> 24 proton + Isopentadecanoyllipoteichoic acid (n=24), linked, N-acetyl-D-glucosamine + 24 UDP | cytosol | 2.7.8.- | A1UA_RS03510 | -
isohexadecanoyl-lipoteichoic acid synthesis (n=24), linked, N-acetylglucosamine substituted | Isohexadecanoyllipoteichoic acid (n=24), linked, unsubstituted + 24 UDP-N-acetyl-alpha-D-glucosamine(2-) <-> 24 proton + Isohexadecanoyllipoteichoic acid (n=24), linked, N-acetyl-D-glucosamine + 24 UDP | cytosol | 2.7.8.- | A1UA_RS03510 | -
isoheptadecanoyl-lipoteichoic acid synthesis (n=24), linked, N-acetylglucosamine substituted | Isoheptadecanoyllipoteichoic acid (n=24), linked, unsubstituted + 24 UDP-N-acetyl-alpha-D-glucosamine(2-) <-> 24 proton + Isoheptadecanoyllipoteichoic acid (n=24), linked, N-acetyl-D-glucosamine + 24 UDP | cytosol | 2.7.8.- | A1UA_RS03510 | -
UDP-N-acetylenolpyruvoylglucosamine reductase | proton + Nicotinamide adenine dinucleotide phosphate - reduced + UDP-N-acetyl-3-O-(1-carboxyvinyl)-D-glucosamine -> Nicotinamide adenine dinucleotide phosphate + UDP-N-acetylmuramate | cytosol | 1.1.1.158 | A1UA_RS02190 or WP_001016664.1 | -
UDP-N-acetylmuramoyl-L-alanine synthetase | L-alanine + ATP + UDP-N-acetylmuramate -> ADP + proton + hydrogenphosphate + UDP-N-acetylmuramoyl-L-alanine | cytosol | 6.3.2.8 | A1UA_RS23575 or (WP_000919226.1 or WP_001571143.1) | -
UDP-N-acetylmuramoyl-L-alanyl-D-glutamate synthetase | ATP + D-Glutamate + UDP-N-acetylmuramoyl-L-alanine -> ADP + proton + hydrogenphosphate + UDP-N-acetylmuramoyl-L-alanyl-D-glutamate | cytosol | 6.3.2.9 | A1UA_RS23590 | -
UDP-N-acetylmuramoyl-L-alanyl-D-glutamate:L-lysine ligase | ATP + L-lysine + UDP-N-acetylmuramoyl-L-alanyl-D-glutamate <-> ADP + proton + hydrogenphosphate + UDP-N-acetylmuramoyl-L-alanyl-alpha-D-glutamyl-L-lysine | cytosol | - | A1UA_RS08175 or WP_016240916.1 | -
UDP-N-acetylmuramoyl-L-alanyl-D-glutamyl-meso-2,6-diaminopimelate synthetase | meso-2,6-Diaminoheptanedioate + ATP + UDP-N-acetylmuramoyl-L-alanyl-D-glutamate -> ADP + proton + hydrogenphosphate + UDP-N-acetylmuramoyl-L-alanyl-D-gamma-glutamyl-meso-2,6-diaminopimelate | cytosol | 6.3.2.13 | A1UA_RS23605 | -
UDP-N-acetylmuramoyl-L-alanyl-D-glutamyl-meso-2,6-diaminopimeloyl-D-alanyl-D-alanine synthetase | D-Alanyl-D-alanine + ATP + UDP-N-acetylmuramoyl-L-alanyl-D-gamma-glutamyl-meso-2,6-diaminopimelate -> ADP + proton + hydrogenphosphate + UDP-N-acetylmuramoyl-L-alanyl-D-glutamyl-meso-2,6-diaminopimeloyl-D-alanyl-D-alanine | cytosol | 6.3.2.15 | - | -
phospho-N-acetylmuramoyl-pentapeptide-transferase (meso-2,6-diaminopimelate) | Undecaprenyl phosphate + UDP-N-acetylmuramoyl-L-alanyl-D-glutamyl-meso-2,6-diaminopimeloyl-D-alanyl-D-alanine -> Undecaprenyl-diphospho-N-acetylmuramoyl-L-alanyl-D-glutamyl-meso-2,6-diaminopimeloyl-D-alanyl-D-alanine + UMP | cytosol | 2.7.8.13 | WP_000964122.1 or A1UA_RS23595 | -
UDP-N-acetylglucosamine-N-acetylmuramyl-(pentapeptide)pyrophosphoryl-undecaprenol N-acetylglucosamine transferase | UDP-N-acetyl-alpha-D-glucosamine(2-) + Undecaprenyl-diphospho-N-acetylmuramoyl-L-alanyl-D-glutamyl-meso-2,6-diaminopimeloyl-D-alanyl-D-alanine -> proton + Undecaprenyl-diphospho-N-acetylmuramoyl-(N-acetylglucosamine)-L-ala-D-glu-meso-2,6-diaminopimeloyl-D-ala-D-ala + UDP | cytosol | 2.4.1.227 | WP_000016559.1 or A1UA_RS23580 | -
glutamine synthetase (uaagmda) | ATP + Ammonium + Undecaprenyl-diphospho-N-acetylmuramoyl-(N-acetylglucosamine)-L-ala-D-glu-meso-2,6-diaminopimeloyl-D-ala-D-ala -> ADP + proton + hydrogenphosphate + Undecaprenyl-diphospho-N-acetylmuramoyl-(N-acetylglucosamine)-L-alanyl-D-glutaminyl-meso-2,6-diaminopimeloyl-D-alanyl-D-alanine | cytosol | 6.3.1.2 | A1UA_RS02705 | -
Peptidoglycan subunit synthesis | Peptidoglycan polymer (n-1 subunits) + proton + Undecaprenyl-diphospho-N-acetylmuramoyl-(N-acetylglucosamine)-L-ala-D-glu-meso-2,6-diaminopimeloyl-D-ala-D-ala -> Peptidoglycan polymer (n subunits) + Carbon dioxide + Undecaprenyl diphosphate | cytosol | - | A1UA_RS05380 or A1UA_RS23265 | -
undecaprenyl-diphosphatase | Water + Undecaprenyl diphosphate -> proton + hydrogenphosphate + Undecaprenyl phosphate | cytosol | 3.6.1.27 | A1UA_RS06950 or WP_001305111.1 or WP_001301859.1 | -
UDP-N-acetylglucosamine:undecaprenylphosphate N-acetylglucosamine -1-phosphate transferase | UDP-N-acetyl-alpha-D-glucosamine(2-) + Undecaprenyl phosphate -> UMP + Undecaprenyl diphospho N-acetyl-glucosamine | cytosol | 2.7.8.33 | A1UA_RS03510 | -
phospho-N-acetylmuramoyl-pentapeptide-transferase (gamma-glutamate) | UDP-N-acetylmuramoyl-L-alanyl-gamma-D-glutamyl-L-lysyl-D-alanyl-D-alanine + Undecaprenyl phosphate -> Undecaprenyl-diphospho-N-acetylmuramoyl-L-alanyl-gamma-D-glutamyl-L-lysyl-D-alanyl-D-alanine + UMP | cytosol | 2.7.8.13 | WP_000964122.1 or A1UA_RS23595 | -
UDP-N-acetylglucosamine-N-acetylmuramyl-(pentapeptide)pyrophosphoryl-undecaprenol N-acetylglucosamine transferase | Undecaprenyl-diphospho-N-acetylmuramoyl-L-alanyl-gamma-D-glutamyl-L-lysyl-D-alanyl-D-alanine + UDP-N-acetyl-alpha-D-glucosamine(2-) -> proton + Undecaprenyl-diphospho-N-acetylmuramoyl-(N-acetylglucosamine)-L-alanyl-gamma-D-glutamyl-L-lysyl-D-alanyl-D-alanine + UDP | cytosol | 2.4.1.227 | WP_000016559.1 or A1UA_RS23580 | -
glutamine synthetase (uaaGgla) | ATP + Ammonium + Undecaprenyl-diphospho-N-acetylmuramoyl-(N-acetylglucosamine)-L-alanyl-gamma-D-glutamyl-L-lysyl-D-alanyl-D-alanine -> ADP + proton + hydrogenphosphate + Undecaprenyl-diphospho-N-acetylmuramoyl-(N-acetylglucosamine)-L-alanyl-D-isoglutaminyl-L-lysyl-D-alanyl-D-alanine | cytosol | 6.3.1.2 | A1UA_RS02705 | -
Undecaprenyl diphosphate synthase | Farnesyl diphosphate + 8 Isopentenyl diphosphate -> 8 Diphosphate + Undecaprenyl diphosphate | cytosol | 2.5.1.31 | A1UA_RS23150 | -
URFGTT | 2-Octaprenyl-6-methoxy-1,4-benzoquinone + S-Adenosyl-L-methionine -> 2-Octaprenyl-3-methyl-6-methoxy-1,4-benzoquinone + S-Adenosyl-L-homocysteine + proton | cytosol | 2.1.1.- | 1182676.3.4688_13.peg | -

Genes: A1UA_RS03510, A1UA_RS08175, WP_016240916.1, WP_000964122.1, A1UA_RS23595, A1UA_RS10350, WP_000372321.1, A1UA_RS10355, WP_000423742.1, A1UA_RS13050, A1UA_RS05490, 1182676.3.4604_5_4.peg, A1UA_RS02705, A1UA_RS01815, WP_001272796.1, A1UA_RS12845, A1UA_RS06940, A1UA_RS05380, A1UA_RS23265, 1182676.3.3955_3.peg, A1UA_RS03540, A1UA_RS03545, A1UA_RS24750, WP_001100791.1, A1UA_RS23605, WP_000016559.1, A1UA_RS23580, A1UA_RS23590, A1UA_RS23575, WP_000919226.1, WP_001571143.1, A1UA_RS02190, WP_001016664.1, A1UA_RS06950, WP_001305111.1, WP_001301859.1, A1UA_RS23150, 1182676.3.4688_13.peg